P1_D1 (Mvgnu/glyclact): Aromatic Compound degradation
Organism: an organism or community that the file does not name
7 reactions.
The model file names no subsystems; reactions are grouped by the subsystem or pathway that their identifiers have in BiGG, VMH, KEGG or MetaCyc, so a group may be only a fragment of its pathway.

1. Benzyl alcohol dehydrogenase, EC 1.1.1.1, 1.1.1.21, 1.1.1.90
   Benzyl alcohol + Nicotinamide adenine dinucleotide ⇌ Benzaldehyde + H+ + Nicotinamide adenine dinucleotide - reduced  (cytosol)

2. Benzylsuccinate synthase, EC 4.1.99.11
   Fumarate + Toluene ⇌ Benzylsuccinate  (cytosol)

3. Benzylsuccinate CoA-transferase, EC 2.8.3.15
   Benzylsuccinate + Succinyl-CoA ⇌ Benzylsuccinyl-CoA + Succinate  (cytosol)

4. Benzylsuccinyl-CoA dehydrogenase
   Benzylsuccinyl-CoA + Flavin adenine dinucleotide oxidized ⇌ Flavin adenine dinucleotide reduced + E-Phenylitaconyl-CoA  (cytosol)

5. Phenylitaconyl-CoA hydratase, EC 4.2.1.-
   H2O + E-Phenylitaconyl-CoA ⇌ (Hydroxymethylphenyl)succinyl-CoA  (cytosol)

6. 2-[hydroxy(phenyl)methyl]-succinyl-CoA dehydrogenase
   (Hydroxymethylphenyl)succinyl-CoA + Nicotinamide adenine dinucleotide ⇌ H+ + Nicotinamide adenine dinucleotide - reduced + O-Succinylbenzoyl-CoA  (cytosol)

7. P-cresol methylhydroxylase / 4-hydroxybenzyl alcohol dehydrogenase(membrane bound, enzyme)
   4-Hydroxy-benzyl alcohol [periplasm] + Menaquinone 8 [cytosol] → 4-Hydroxybenzaldehyde [periplasm] + Menaquinol 8 [cytosol]